tarmodelcandida (hongzhonglu/AlphaGEM): Glycerolipid metabolism (part 3 of 3)
Organism: an organism or community that the file does not name
325 reactions and 23 genes.

- H2O + phosphatidylethanolamine (1-16:1, 2-18:1) -> H+ + oleate + 1-acylglycerophosphoethanolamine (16:1) in the lp. PE phospholipase A2 (1-16:1, 2-18:1), lipid particle (EC 3.1.1.3), encoded by A0A1D8PIX8. PMID 22345606.
- H2O + phosphatidylethanolamine (1-18:0, 2-16:1) -> H+ + palmitoleate + 1-acylglycerophosphoethanolamine (18:0) in the lp. PE phospholipase A2 (1-18:0, 2-16:1), lipid particle (EC 3.1.1.3), encoded by A0A1D8PIX8. PMID 22345606.
- oleoyl-CoA + 1-acylglycerophosphoethanolamine (18:0) -> CoA + phosphatidylethanolamine (1-18:0, 2-18:1) in the lp. lysoPE (1-18:0) oleoyl-CoA acyltransferase, lipid particle (EC 3.1.1.3), encoded by A0A1D8PL60. PMID 20016004.
- H2O + phosphatidylethanolamine (1-18:0, 2-18:1) -> H+ + oleate + 1-acylglycerophosphoethanolamine (18:0) in the lp. PE phospholipase A2 (1-18:0, 2-18:1), lipid particle (EC 3.1.1.3), encoded by A0A1D8PIX8. PMID 22345606.
- H2O + phosphatidylethanolamine (1-18:1, 2-16:1) -> H+ + palmitoleate + 1-acylglycerophosphoethanolamine (18:1) in the lp. PE phospholipase A2 (1-18:1, 2-16:1), lipid particle (EC 3.1.1.3), encoded by A0A1D8PIX8. PMID 22345606.
- oleoyl-CoA + 1-acylglycerophosphoethanolamine (18:1) -> CoA + phosphatidylethanolamine (1-18:1, 2-18:1) in the lp. lysoPE (1-18:1) oleoyl-CoA acyltransferase, lipid particle (EC 3.1.1.3), encoded by A0A1D8PL60. PMID 20016004.
- H2O + phosphatidylethanolamine (1-18:1, 2-18:1) -> H+ + oleate + 1-acylglycerophosphoethanolamine (18:1) in the lp. PE phospholipase A2 (1-18:1, 2-18:1), lipid particle (EC 3.1.1.3), encoded by A0A1D8PIX8. PMID 22345606.
- phosphatidate (1-16:0, 2-16:1) + H+ + ATP <-> ADP + 1,2-diacylglycerol 3-diphosphate (1-16:0, 2-16:1) in the gm. PA kinase (1-16:0, 2-16:1), Golgi membrane, no gene assigned. model.S(1640,2934) curated (PR #222)
- phosphatidate (1-16:1, 2-16:1) + H+ + ATP <-> ADP + 1,2-diacylglycerol 3-diphosphate (1-16:1, 2-16:1) in the gm. PA kinase (1-16:1, 2-16:1), Golgi membrane, no gene assigned. model.S(1640,2935) curated (PR #222)
- phosphatidate (1-18:0, 2-16:1) + H+ + ATP <-> ADP + 1,2-diacylglycerol 3-diphosphate (1-18:0, 2-16:1) in the gm. PA kinase (1-18:0, 2-16:1), Golgi membrane, no gene assigned. model.S(1640,2936) curated (PR #222)
- phosphatidate (1-18:1, 2-16:1) + H+ + ATP <-> ADP + 1,2-diacylglycerol 3-diphosphate (1-18:1, 2-16:1) in the gm. PA kinase (1-18:1, 2-16:1), Golgi membrane, no gene assigned. model.S(1640,2937) curated (PR #222)
- phosphatidate (1-16:0, 2-18:1) + H+ + ATP <-> ADP + 1,2-diacylglycerol 3-diphosphate (1-16:0, 2-18:1) in the gm. PA kinase (1-16:0, 2-18:1), Golgi membrane, no gene assigned. model.S(1640,2938) curated (PR #222)
- phosphatidate (1-16:1, 2-18:1) + H+ + ATP <-> ADP + 1,2-diacylglycerol 3-diphosphate (1-16:1, 2-18:1) in the gm. PA kinase (1-16:1, 2-18:1), Golgi membrane, no gene assigned. model.S(1640,2939) curated (PR #222)
- phosphatidate (1-18:0, 2-18:1) + H+ + ATP <-> ADP + 1,2-diacylglycerol 3-diphosphate (1-18:0, 2-18:1) in the gm. PA kinase (1-18:0, 2-18:1), Golgi membrane, no gene assigned. model.S(1640,2940) curated (PR #222)
- phosphatidate (1-18:1, 2-18:1) + H+ + ATP <-> ADP + 1,2-diacylglycerol 3-diphosphate (1-18:1, 2-18:1) in the gm. PA kinase (1-18:1, 2-18:1), Golgi membrane, no gene assigned. model.S(1640,2941) curated (PR #222)
- Acyl-CoA + 1-acyl-sn-glycerol 3-phosphate <-> CoA + 1,2-diacyl-sn-glycerol 3-phosphate in the er. acyl-CoA:sn-glycerol-3-phosphate 1-O-acyltransferase (EC 2.3.1.51), encoded by A0A1D8PJM5 or A0A1D8PD80. added after new annotation (PR #142)
- D-glyceraldehyde + H2O + NAD <-> 2 H+ + NADH + D-Glycerate in the cytosol. D-Glyceraldehyde:NAD+ oxidoreductase (EC 1.2.1.3), encoded by A0A1D8PC76. added after new annotation (PR #142)
- H2O + glycerol 2-phosphate(2-) -> glycerol + phosphate in the cytosol. Glycerol-2-phosphate phosphohydrolase (EC 3.1.3.19), no gene assigned. added after the Biolog update (PR #149); rhea:13105;glycerol 2-phosphate(2-)_P Source
- H2O + glycerol 1-phosphate -> glycerol + phosphate in the cytosol. glycerol-1-phosphate phosphohydrolase, encoded by Q5A7M9. added after the Biolog update (PR #149); glycerol 1-phosphate_P Source
- phosphatidate (1-16:0, 2-16:1) + H2O -> phosphate + diglyceride (1-16:0, 2-16:1) + 2 H+ in the vm. PA phosphatase (1-16:0, 2-16:1), vacuolar membrane (EC 3.1.3.4, 3.1.3.81), encoded by A0A1D8PPA6. PMID 22345606. model.S(1658,1044) curated (PR #222)
- H2O + phosphatidate (1-16:0, 2-18:1) -> phosphate + diglyceride (1-16:0, 2-18:1) + 2 H+ in the vm. PA phosphatase (1-16:0, 2-18:1), vacuolar membrane (EC 3.1.3.4, 3.1.3.81), encoded by A0A1D8PPA6. PMID 22345606. model.S(1658,1045) curated (PR #222)
- H2O + phosphatidate (1-16:1, 2-16:1) -> phosphate + diglyceride (1-16:1, 2-16:1) + 2 H+ in the vm. PA phosphatase (1-16:1, 2-16:1), vacuolar membrane (EC 3.1.3.4, 3.1.3.81), encoded by A0A1D8PPA6. PMID 22345606. model.S(1658,1046) curated (PR #222)
- H2O + phosphatidate (1-16:1, 2-18:1) -> phosphate + diglyceride (1-16:1, 2-18:1) + 2 H+ in the vm. PA phosphatase (1-16:1, 2-18:1), vacuolar membrane (EC 3.1.3.4, 3.1.3.81), encoded by A0A1D8PPA6. PMID 22345606. model.S(1658,1047) curated (PR #222)
- H2O + phosphatidate (1-18:0, 2-16:1) -> phosphate + diglyceride (1-18:0, 2-16:1) + 2 H+ in the vm. PA phosphatase (1-18:0, 2-16:1), vacuolar membrane (EC 3.1.3.4, 3.1.3.81), encoded by A0A1D8PPA6. PMID 22345606. model.S(1658,1048) curated (PR #222)
- H2O + phosphatidate (1-18:0, 2-18:1) -> phosphate + diglyceride (1-18:0, 2-18:1) + 2 H+ in the vm. PA phosphatase (1-18:0, 2-18:1), vacuolar membrane (EC 3.1.3.4, 3.1.3.81), encoded by A0A1D8PPA6. PMID 22345606. model.S(1658,1049) curated (PR #222)
- H2O + phosphatidate (1-18:1, 2-16:1) -> phosphate + diglyceride (1-18:1, 2-16:1) + 2 H+ in the vm. PA phosphatase (1-18:1, 2-16:1), vacuolar membrane (EC 3.1.3.4, 3.1.3.81), encoded by A0A1D8PPA6. PMID 22345606. model.S(1658,1050) curated (PR #222)
- H2O + phosphatidate (1-18:1, 2-18:1) -> phosphate + diglyceride (1-18:1, 2-18:1) + 2 H+ in the vm. PA phosphatase (1-18:1, 2-18:1), vacuolar membrane (EC 3.1.3.4, 3.1.3.81), encoded by A0A1D8PPA6. PMID 22345606. model.S(1658,1051) curated (PR #222)
- palmitoyl-CoA + diglyceride (1-16:0, 2-16:1) -> CoA + triglyceride (1-16:0, 2-16:1, 3-16:0) in the lp. diacylglycerol acyltransferase (1-16:0, 2-16:1, 3-16:0), lipid particle (EC 2.3.1.20, 2.3.1.22), encoded by Q59SS8. PMID 22345606.
- triglyceride (1-16:0, 2-16:1, 3-16:0) + H2O -> H+ + palmitate + diglyceride (1-16:0, 2-16:1) in the lp. TAG lipase (1-16:0, 2-16:1, 3-16:0), lipid particle (EC 3.1.1.-, 3.1.1.3), encoded by A0A1D8PDD7 or A0A1D8PIX8 or A0A1D8PL60 or Q5AM72 or Q5A4N0. PMID 22345606.
- palmitoleoyl-CoA(4-) + diglyceride (1-16:0, 2-16:1) -> CoA + triglyceride (1-16:0, 2-16:1, 3-16:1) in the lp. diacylglycerol acyltransferase (1-16:0, 2-16:1, 3-16:1), lipid particle (EC 2.3.1.20, 2.3.1.22), encoded by Q59SS8. PMID 22345606.
- triglyceride (1-16:0, 2-16:1, 3-16:1) + H2O -> H+ + palmitoleate + diglyceride (1-16:0, 2-16:1) in the lp. TAG lipase (1-16:0, 2-16:1, 3-16:1), lipid particle (EC 3.1.1.-, 3.1.1.3), encoded by A0A1D8PDD7 or A0A1D8PIX8 or A0A1D8PL60 or Q5AM72. PMID 22345606.
- stearoyl-CoA + diglyceride (1-16:0, 2-16:1) -> CoA + triglyceride (1-16:0, 2-16:1, 3-18:0) in the lp. diacylglycerol acyltransferase (1-16:0, 2-16:1, 3-18:0), lipid particle (EC 2.3.1.20, 2.3.1.22), encoded by Q59SS8. PMID 22345606.
- triglyceride (1-16:0, 2-16:1, 3-18:0) + H2O -> H+ + stearate + diglyceride (1-16:0, 2-16:1) in the lp. TAG lipase (1-16:0, 2-16:1, 3-18:0), lipid particle (EC 3.1.1.-, 3.1.1.3), encoded by A0A1D8PDD7 or A0A1D8PIX8 or A0A1D8PL60 or Q5AM72. PMID 22345606.
- oleoyl-CoA + diglyceride (1-16:0, 2-16:1) -> CoA + triglyceride (1-16:0, 2-16:1, 3-18:1) in the lp. diacylglycerol acyltransferase (1-16:0, 2-16:1, 3-18:1), lipid particle (EC 2.3.1.20, 2.3.1.22), encoded by Q59SS8. PMID 22345606.
- triglyceride (1-16:0, 2-16:1, 3-18:1) + H2O -> H+ + oleate + diglyceride (1-16:0, 2-16:1) in the lp. TAG lipase (1-16:0, 2-16:1, 3-18:1), lipid particle (EC 3.1.1.-, 3.1.1.3), encoded by A0A1D8PDD7 or A0A1D8PIX8 or A0A1D8PL60 or Q5AM72. PMID 22345606.
- diglyceride (1-16:0, 2-16:1) + H2O -> H+ + palmitoleate + 1-monoglyceride (16:0) in the lp. DAG lipase (1-16:0, 2-16:1), lipid particle (EC 3.1.1.3), encoded by A0A1D8PL60. PMID 22345606.
- H2O + 1-monoglyceride (16:0) -> H+ + palmitate + glycerol in the lp. MAG lipase (1-16:0), lipid particle (EC 3.1.1.23), encoded by A0A1D8PEQ8. PMID 22345606.
- palmitoyl-CoA + diglyceride (1-16:0, 2-18:1) -> CoA + triglyceride (1-16:0, 2-18:1, 3-16:0) in the lp. diacylglycerol acyltransferase (1-16:0, 2-18:1, 3-16:0), lipid particle (EC 2.3.1.20, 2.3.1.22), encoded by Q59SS8. PMID 22345606.
- triglyceride (1-16:0, 2-18:1, 3-16:0) + H2O -> H+ + palmitate + diglyceride (1-16:0, 2-18:1) in the lp. TAG lipase (1-16:0, 2-18:1, 3-16:0), lipid particle (EC 3.1.1.-, 3.1.1.3), encoded by A0A1D8PDD7 or A0A1D8PIX8 or A0A1D8PL60 or Q5AM72. PMID 22345606.
- palmitoleoyl-CoA(4-) + diglyceride (1-16:0, 2-18:1) -> CoA + triglyceride (1-16:0, 2-18:1, 3-16:1) in the lp. diacylglycerol acyltransferase (1-16:0, 2-18:1, 3-16:1), lipid particle (EC 2.3.1.20, 2.3.1.22), encoded by Q59SS8. PMID 22345606.
- triglyceride (1-16:0, 2-18:1, 3-16:1) + H2O -> H+ + palmitoleate + diglyceride (1-16:0, 2-18:1) in the lp. TAG lipase (1-16:0, 2-18:1, 3-16:1), lipid particle (EC 3.1.1.-, 3.1.1.3), encoded by A0A1D8PDD7 or A0A1D8PIX8 or A0A1D8PL60 or Q5AM72. PMID 22345606.
- stearoyl-CoA + diglyceride (1-16:0, 2-18:1) -> CoA + triglyceride (1-16:0, 2-18:1, 3-18:0) in the lp. diacylglycerol acyltransferase (1-16:0, 2-18:1, 3-18:0), lipid particle (EC 2.3.1.20, 2.3.1.22), encoded by Q59SS8. PMID 22345606.
- triglyceride (1-16:0, 2-18:1, 3-18:0) + H2O -> H+ + stearate + diglyceride (1-16:0, 2-18:1) in the lp. TAG lipase (1-16:0, 2-18:1, 3-18:0), lipid particle (EC 3.1.1.-, 3.1.1.3), encoded by A0A1D8PDD7 or A0A1D8PIX8 or A0A1D8PL60 or Q5AM72. PMID 22345606.
- oleoyl-CoA + diglyceride (1-16:0, 2-18:1) -> CoA + triglyceride (1-16:0, 2-18:1, 3-18:1) in the lp. diacylglycerol acyltransferase (1-16:0, 2-18:1, 3-18:1), lipid particle (EC 2.3.1.20, 2.3.1.22), encoded by Q59SS8. PMID 22345606.
- triglyceride (1-16:0, 2-18:1, 3-18:1) + H2O -> H+ + oleate + diglyceride (1-16:0, 2-18:1) in the lp. TAG lipase (1-16:0, 2-18:1, 3-18:1), lipid particle (EC 3.1.1.-, 3.1.1.3), encoded by A0A1D8PDD7 or A0A1D8PIX8 or A0A1D8PL60 or Q5AM72. PMID 22345606.
- diglyceride (1-16:0, 2-18:1) + H2O -> H+ + oleate + 1-monoglyceride (16:0) in the lp. DAG lipase (1-16:0, 2-18:1), lipid particle (EC 3.1.1.3), encoded by A0A1D8PL60. PMID 22345606.
- palmitoyl-CoA + diglyceride (1-16:1, 2-16:1) -> CoA + triglyceride (1-16:1, 2-16:1, 3-16:0) in the lp. diacylglycerol acyltransferase (1-16:1, 2-16:1, 3-16:0), lipid particle (EC 2.3.1.20, 2.3.1.22), encoded by Q59SS8. PMID 22345606.
- triglyceride (1-16:1, 2-16:1, 3-16:0) + H2O -> H+ + palmitate + diglyceride (1-16:1, 2-16:1) in the lp. TAG lipase (1-16:1, 2-16:1, 3-16:0), lipid particle (EC 3.1.1.-, 3.1.1.3), encoded by A0A1D8PDD7 or A0A1D8PIX8 or A0A1D8PL60 or Q5AM72. PMID 22345606.
- palmitoleoyl-CoA(4-) + diglyceride (1-16:1, 2-16:1) -> CoA + triglyceride (1-16:1, 2-16:1, 3-16:1) in the lp. diacylglycerol acyltransferase (1-16:1, 2-16:1, 3-16:1), lipid particle (EC 2.3.1.20, 2.3.1.22), encoded by Q59SS8. PMID 22345606.
- triglyceride (1-16:1, 2-16:1, 3-16:1) + H2O -> H+ + palmitoleate + diglyceride (1-16:1, 2-16:1) in the lp. TAG lipase (1-16:1, 2-16:1, 3-16:1), lipid particle (EC 3.1.1.-, 3.1.1.3), encoded by A0A1D8PDD7 or A0A1D8PIX8 or A0A1D8PL60 or Q5AM72. PMID 22345606.
- stearoyl-CoA + diglyceride (1-16:1, 2-16:1) -> CoA + triglyceride (1-16:1, 2-16:1, 3-18:0) in the lp. diacylglycerol acyltransferase (1-16:1, 2-16:1, 3-18:0), lipid particle (EC 2.3.1.20, 2.3.1.22), encoded by Q59SS8. PMID 22345606.
- triglyceride (1-16:1, 2-16:1, 3-18:0) + H2O -> H+ + stearate + diglyceride (1-16:1, 2-16:1) in the lp. TAG lipase (1-16:1, 2-16:1, 3-18:0), lipid particle (EC 3.1.1.-, 3.1.1.3), encoded by A0A1D8PDD7 or A0A1D8PIX8 or A0A1D8PL60 or Q5AM72. PMID 22345606.
- oleoyl-CoA + diglyceride (1-16:1, 2-16:1) -> CoA + triglyceride (1-16:1, 2-16:1, 3-18:1) in the lp. diacylglycerol acyltransferase (1-16:1, 2-16:1, 3-18:1), lipid particle (EC 2.3.1.20, 2.3.1.22), encoded by Q59SS8. PMID 22345606.
- triglyceride (1-16:1, 2-16:1, 3-18:1) + H2O -> H+ + oleate + diglyceride (1-16:1, 2-16:1) in the lp. TAG lipase (1-16:1, 2-16:1, 3-18:1), lipid particle (EC 3.1.1.-, 3.1.1.3), encoded by A0A1D8PDD7 or A0A1D8PIX8 or A0A1D8PL60 or Q5AM72. PMID 22345606.
- diglyceride (1-16:1, 2-16:1) + H2O -> H+ + palmitoleate + 1-monoglyceride (16:1) in the lp. DAG lipase (1-16:1, 2-16:1), lipid particle (EC 3.1.1.3), encoded by Q5A4N0 or A0A1D8PL60. PMID 22345606.
- H2O + 1-monoglyceride (16:1) -> H+ + palmitoleate + glycerol in the lp. MAG lipase (1-16:1), lipid particle (EC 3.1.1.23), encoded by A0A1D8PEQ8. PMID 22345606.
- palmitoyl-CoA + diglyceride (1-16:1, 2-18:1) -> CoA + triglyceride (1-16:1, 2-18:1, 3-16:0) in the lp. diacylglycerol acyltransferase (1-16:1, 2-18:1, 3-16:0), lipid particle (EC 2.3.1.20, 2.3.1.22), encoded by Q59SS8. PMID 22345606.
- triglyceride (1-16:1, 2-18:1, 3-16:0) + H2O -> H+ + palmitate + diglyceride (1-16:1, 2-18:1) in the lp. TAG lipase (1-16:1, 2-18:1, 3-16:0), lipid particle (EC 3.1.1.-, 3.1.1.3), encoded by A0A1D8PDD7 or A0A1D8PIX8 or A0A1D8PL60 or Q5AM72. PMID 22345606.
- palmitoleoyl-CoA(4-) + diglyceride (1-16:1, 2-18:1) -> CoA + triglyceride (1-16:1, 2-18:1, 3-16:1) in the lp. diacylglycerol acyltransferase (1-16:1, 2-18:1, 3-16:1), lipid particle (EC 2.3.1.20, 2.3.1.22), encoded by Q59SS8. PMID 22345606.
- triglyceride (1-16:1, 2-18:1, 3-16:1) + H2O -> H+ + palmitoleate + diglyceride (1-16:1, 2-18:1) in the lp. TAG lipase (1-16:1, 2-18:1, 3-16:1), lipid particle (EC 3.1.1.-, 3.1.1.3), encoded by A0A1D8PDD7 or A0A1D8PIX8 or A0A1D8PL60 or Q5AM72. PMID 22345606.
- stearoyl-CoA + diglyceride (1-16:1, 2-18:1) -> CoA + triglyceride (1-16:1, 2-18:1, 3-18:0) in the lp. diacylglycerol acyltransferase (1-16:1, 2-18:1, 3-18:0), lipid particle (EC 2.3.1.20, 2.3.1.22), encoded by Q59SS8. PMID 22345606.
- triglyceride (1-16:1, 2-18:1, 3-18:0) + H2O -> H+ + stearate + diglyceride (1-16:1, 2-18:1) in the lp. TAG lipase (1-16:1, 2-18:1, 3-18:0), lipid particle (EC 3.1.1.-, 3.1.1.3), encoded by A0A1D8PDD7 or A0A1D8PIX8 or A0A1D8PL60 or Q5AM72. PMID 22345606.
- oleoyl-CoA + diglyceride (1-16:1, 2-18:1) -> CoA + triglyceride (1-16:1, 2-18:1, 3-18:1) in the lp. diacylglycerol acyltransferase (1-16:1, 2-18:1, 3-18:1), lipid particle (EC 2.3.1.20, 2.3.1.22), encoded by Q59SS8. PMID 22345606.
- triglyceride (1-16:1, 2-18:1, 3-18:1) + H2O -> H+ + oleate + diglyceride (1-16:1, 2-18:1) in the lp. TAG lipase (1-16:1, 2-18:1, 3-18:1), lipid particle (EC 3.1.1.-, 3.1.1.3), encoded by A0A1D8PDD7 or A0A1D8PIX8 or A0A1D8PL60 or Q5AM72. PMID 22345606.
- diglyceride (1-16:1, 2-18:1) + H2O -> H+ + oleate + 1-monoglyceride (16:1) in the lp. DAG lipase (1-16:1, 2-18:1), lipid particle (EC 3.1.1.3), encoded by A0A1D8PL60. PMID 22345606.
- palmitoyl-CoA + diglyceride (1-18:0, 2-16:1) -> CoA + triglyceride (1-18:0, 2-16:1, 3-16:0) in the lp. diacylglycerol acyltransferase (1-18:0, 2-16:1, 3-16:0), lipid particle (EC 2.3.1.20, 2.3.1.22), encoded by Q59SS8. PMID 22345606.
- triglyceride (1-18:0, 2-16:1, 3-16:0) + H2O -> H+ + palmitate + diglyceride (1-18:0, 2-16:1) in the lp. TAG lipase (1-18:0, 2-16:1, 3-16:0), lipid particle (EC 3.1.1.-, 3.1.1.3), encoded by A0A1D8PDD7 or A0A1D8PIX8 or A0A1D8PL60 or Q5AM72. PMID 22345606.
- palmitoleoyl-CoA(4-) + diglyceride (1-18:0, 2-16:1) -> CoA + triglyceride (1-18:0, 2-16:1, 3-16:1) in the lp. diacylglycerol acyltransferase (1-18:0, 2-16:1, 3-16:1), lipid particle (EC 2.3.1.20, 2.3.1.22), encoded by Q59SS8. PMID 22345606.
- triglyceride (1-18:0, 2-16:1, 3-16:1) + H2O -> H+ + palmitoleate + diglyceride (1-18:0, 2-16:1) in the lp. TAG lipase (1-18:0, 2-16:1, 3-16:1), lipid particle (EC 3.1.1.-, 3.1.1.3), encoded by A0A1D8PDD7 or A0A1D8PIX8 or A0A1D8PL60 or Q5AM72. PMID 22345606.
- stearoyl-CoA + diglyceride (1-18:0, 2-16:1) -> CoA + triglyceride (1-18:0, 2-16:1, 3-18:0) in the lp. diacylglycerol acyltransferase (1-18:0, 2-16:1, 3-18:0), lipid particle (EC 2.3.1.20, 2.3.1.22), encoded by Q59SS8. PMID 22345606.
- triglyceride (1-18:0, 2-16:1, 3-18:0) + H2O -> H+ + stearate + diglyceride (1-18:0, 2-16:1) in the lp. TAG lipase (1-18:0, 2-16:1, 3-18:0), lipid particle (EC 3.1.1.-, 3.1.1.3), encoded by A0A1D8PDD7 or A0A1D8PIX8 or A0A1D8PL60 or Q5AM72. PMID 22345606.
- oleoyl-CoA + diglyceride (1-18:0, 2-16:1) -> CoA + triglyceride (1-18:0, 2-16:1, 3-18:1) in the lp. diacylglycerol acyltransferase (1-18:0, 2-16:1, 3-18:1), lipid particle (EC 2.3.1.20, 2.3.1.22), encoded by Q59SS8. PMID 22345606.
- triglyceride (1-18:0, 2-16:1, 3-18:1) + H2O -> H+ + oleate + diglyceride (1-18:0, 2-16:1) in the lp. TAG lipase (1-18:0, 2-16:1, 3-18:1), lipid particle (EC 3.1.1.-, 3.1.1.3), encoded by A0A1D8PDD7 or A0A1D8PIX8 or A0A1D8PL60 or Q5AM72. PMID 22345606.
- diglyceride (1-18:0, 2-16:1) + H2O -> H+ + palmitoleate + 1-monoglyceride (18:0) in the lp. DAG lipase (1-18:0, 2-16:1), lipid particle (EC 3.1.1.3), encoded by A0A1D8PL60. PMID 22345606.
- H2O + 1-monoglyceride (18:0) -> H+ + stearate + glycerol in the lp. MAG lipase (1-18:0), lipid particle (EC 3.1.1.23), encoded by A0A1D8PEQ8. PMID 22345606.
- palmitoyl-CoA + diglyceride (1-18:0, 2-18:1) -> CoA + triglyceride (1-18:0, 2-18:1, 3-16:0) in the lp. diacylglycerol acyltransferase (1-18:0, 2-18:1, 3-16:0), lipid particle (EC 2.3.1.20, 2.3.1.22), encoded by Q59SS8. PMID 22345606.
- triglyceride (1-18:0, 2-18:1, 3-16:0) + H2O -> H+ + palmitate + diglyceride (1-18:0, 2-18:1) in the lp. TAG lipase (1-18:0, 2-18:1, 3-16:0), lipid particle (EC 3.1.1.-, 3.1.1.3), encoded by A0A1D8PDD7 or A0A1D8PIX8 or A0A1D8PL60 or Q5AM72. PMID 22345606.
- palmitoleoyl-CoA(4-) + diglyceride (1-18:0, 2-18:1) -> CoA + triglyceride (1-18:0, 2-18:1, 3-16:1) in the lp. diacylglycerol acyltransferase (1-18:0, 2-18:1, 3-16:1), lipid particle (EC 2.3.1.20, 2.3.1.22), encoded by Q59SS8. PMID 22345606.
- triglyceride (1-18:0, 2-18:1, 3-16:1) + H2O -> H+ + palmitoleate + diglyceride (1-18:0, 2-18:1) in the lp. TAG lipase (1-18:0, 2-18:1, 3-16:1), lipid particle (EC 3.1.1.-, 3.1.1.3), encoded by A0A1D8PDD7 or A0A1D8PIX8 or A0A1D8PL60 or Q5AM72. PMID 22345606.
- stearoyl-CoA + diglyceride (1-18:0, 2-18:1) -> CoA + triglyceride (1-18:0, 2-18:1, 3-18:0) in the lp. diacylglycerol acyltransferase (1-18:0, 2-18:1, 3-18:0), lipid particle (EC 2.3.1.20, 2.3.1.22), encoded by Q59SS8. PMID 22345606.
- triglyceride (1-18:0, 2-18:1, 3-18:0) + H2O -> H+ + stearate + diglyceride (1-18:0, 2-18:1) in the lp. TAG lipase (1-18:0, 2-18:1, 3-18:0), lipid particle (EC 3.1.1.-, 3.1.1.3), encoded by A0A1D8PDD7 or A0A1D8PIX8 or A0A1D8PL60 or Q5AM72. PMID 22345606.
- oleoyl-CoA + diglyceride (1-18:0, 2-18:1) -> CoA + triglyceride (1-18:0, 2-18:1, 3-18:1) in the lp. diacylglycerol acyltransferase (1-18:0, 2-18:1, 3-18:1), lipid particle (EC 2.3.1.20, 2.3.1.22), encoded by Q59SS8. PMID 22345606.
- triglyceride (1-18:0, 2-18:1, 3-18:1) + H2O -> H+ + oleate + diglyceride (1-18:0, 2-18:1) in the lp. TAG lipase (1-18:0, 2-18:1, 3-18:1), lipid particle (EC 3.1.1.-, 3.1.1.3), encoded by A0A1D8PDD7 or A0A1D8PIX8 or A0A1D8PL60 or Q5AM72. PMID 22345606.
- diglyceride (1-18:0, 2-18:1) + H2O -> H+ + oleate + 1-monoglyceride (18:0) in the lp. DAG lipase (1-18:0, 2-18:1), lipid particle (EC 3.1.1.3), encoded by A0A1D8PL60. PMID 22345606.
- palmitoyl-CoA + diglyceride (1-18:1, 2-16:1) -> CoA + triglyceride (1-18:1, 2-16:1, 3-16:0) in the lp. diacylglycerol acyltransferase (1-18:1, 2-16:1, 3-16:0), lipid particle (EC 2.3.1.20, 2.3.1.22), encoded by Q59SS8. PMID 22345606.
- triglyceride (1-18:1, 2-16:1, 3-16:0) + H2O -> H+ + palmitate + diglyceride (1-18:1, 2-16:1) in the lp. TAG lipase (1-18:1, 2-16:1, 3-16:0), lipid particle (EC 3.1.1.-, 3.1.1.3), encoded by A0A1D8PDD7 or A0A1D8PIX8 or A0A1D8PL60 or Q5AM72. PMID 22345606.
- palmitoleoyl-CoA(4-) + diglyceride (1-18:1, 2-16:1) -> CoA + triglyceride (1-18:1, 2-16:1, 3-16:1) in the lp. diacylglycerol acyltransferase (1-18:1, 2-16:1, 3-16:1), lipid particle (EC 2.3.1.20, 2.3.1.22), encoded by Q59SS8. PMID 22345606.
- triglyceride (1-18:1, 2-16:1, 3-16:1) + H2O -> H+ + palmitoleate + diglyceride (1-18:1, 2-16:1) in the lp. TAG lipase (1-18:1, 2-16:1, 3-16:1), lipid particle (EC 3.1.1.-, 3.1.1.3), encoded by A0A1D8PDD7 or A0A1D8PIX8 or A0A1D8PL60 or Q5AM72. PMID 22345606.
- stearoyl-CoA + diglyceride (1-18:1, 2-16:1) -> CoA + triglyceride (1-18:1, 2-16:1, 3-18:0) in the lp. diacylglycerol acyltransferase (1-18:1, 2-16:1, 3-18:0), lipid particle (EC 2.3.1.20, 2.3.1.22), encoded by Q59SS8. PMID 22345606.
- triglyceride (1-18:1, 2-16:1, 3-18:0) + H2O -> H+ + stearate + diglyceride (1-18:1, 2-16:1) in the lp. TAG lipase (1-18:1, 2-16:1, 3-18:0), lipid particle (EC 3.1.1.-, 3.1.1.3), encoded by A0A1D8PDD7 or A0A1D8PIX8 or A0A1D8PL60 or Q5AM72. PMID 22345606.
- oleoyl-CoA + diglyceride (1-18:1, 2-16:1) -> CoA + triglyceride (1-18:1, 2-16:1, 3-18:1) in the lp. diacylglycerol acyltransferase (1-18:1, 2-16:1, 3-18:1), lipid particle (EC 2.3.1.20, 2.3.1.22), encoded by Q59SS8. PMID 22345606.
- triglyceride (1-18:1, 2-16:1, 3-18:1) + H2O -> H+ + oleate + diglyceride (1-18:1, 2-16:1) in the lp. TAG lipase (1-18:1, 2-16:1, 3-18:1), lipid particle (EC 3.1.1.-, 3.1.1.3), encoded by A0A1D8PDD7 or A0A1D8PIX8 or A0A1D8PL60 or Q5AM72. PMID 22345606.
- diglyceride (1-18:1, 2-16:1) + H2O -> H+ + palmitoleate + 1-monoglyceride (18:1) in the lp. DAG lipase (1-18:1, 2-16:1), lipid particle (EC 3.1.1.3), encoded by A0A1D8PL60. PMID 22345606.
- H2O + 1-monoglyceride (18:1) -> H+ + oleate + glycerol in the lp. MAG lipase (1-18:1), lipid particle (EC 3.1.1.23), encoded by A0A1D8PEQ8. PMID 22345606.
- palmitoyl-CoA + diglyceride (1-18:1, 2-18:1) -> CoA + triglyceride (1-18:1, 2-18:1, 3-16:0) in the lp. diacylglycerol acyltransferase (1-18:1, 2-18:1, 3-16:0), lipid particle (EC 2.3.1.20, 2.3.1.22), encoded by Q59SS8. PMID 22345606.
- triglyceride (1-18:1, 2-18:1, 3-16:0) + H2O -> H+ + palmitate + diglyceride (1-18:1, 2-18:1) in the lp. TAG lipase (1-18:1, 2-18:1, 3-16:0), lipid particle (EC 3.1.1.-, 3.1.1.3), encoded by A0A1D8PDD7 or A0A1D8PIX8 or A0A1D8PL60 or Q5AM72. PMID 22345606.
- palmitoleoyl-CoA(4-) + diglyceride (1-18:1, 2-18:1) -> CoA + triglyceride (1-18:1, 2-18:1, 3-16:1) in the lp. diacylglycerol acyltransferase (1-18:1, 2-18:1, 3-16:1), lipid particle (EC 2.3.1.20, 2.3.1.22), encoded by Q59SS8. PMID 22345606.
- triglyceride (1-18:1, 2-18:1, 3-16:1) + H2O -> H+ + palmitoleate + diglyceride (1-18:1, 2-18:1) in the lp. TAG lipase (1-18:1, 2-18:1, 3-16:1), lipid particle (EC 3.1.1.-, 3.1.1.3), encoded by A0A1D8PDD7 or A0A1D8PIX8 or A0A1D8PL60 or Q5AM72. PMID 22345606.
- stearoyl-CoA + diglyceride (1-18:1, 2-18:1) -> CoA + triglyceride (1-18:1, 2-18:1, 3-18:0) in the lp. diacylglycerol acyltransferase (1-18:1, 2-18:1, 3-18:0), lipid particle (EC 2.3.1.20, 2.3.1.22), encoded by Q59SS8. PMID 22345606.
- triglyceride (1-18:1, 2-18:1, 3-18:0) + H2O -> H+ + stearate + diglyceride (1-18:1, 2-18:1) in the lp. TAG lipase (1-18:1, 2-18:1, 3-18:0), lipid particle (EC 3.1.1.-, 3.1.1.3), encoded by A0A1D8PDD7 or A0A1D8PIX8 or A0A1D8PL60 or Q5AM72. PMID 22345606.
- oleoyl-CoA + diglyceride (1-18:1, 2-18:1) -> CoA + triglyceride (1-18:1, 2-18:1, 3-18:1) in the lp. diacylglycerol acyltransferase (1-18:1, 2-18:1, 3-18:1), lipid particle (EC 2.3.1.20, 2.3.1.22), encoded by Q59SS8. PMID 22345606.
- triglyceride (1-18:1, 2-18:1, 3-18:1) + H2O -> H+ + oleate + diglyceride (1-18:1, 2-18:1) in the lp. TAG lipase (1-18:1, 2-18:1, 3-18:1), lipid particle (EC 3.1.1.-, 3.1.1.3), encoded by A0A1D8PDD7 or A0A1D8PIX8 or A0A1D8PL60 or Q5AM72. PMID 22345606.
- diglyceride (1-18:1, 2-18:1) + H2O -> H+ + oleate + 1-monoglyceride (18:1) in the lp. DAG lipase (1-18:1, 2-18:1), lipid particle (EC 3.1.1.3), encoded by A0A1D8PL60. PMID 22345606.
- H2O + 1,2-diacylglycerol 3-diphosphate (1-16:0, 2-16:1) -> phosphatidate (1-16:0, 2-16:1) + phosphate + 2 H+ in the vm. DGPP phosphatase (1-16:0, 2-16:1), vacuolar membrane (EC 3.1.3.4, 3.1.3.81), encoded by A0A1D8PPA6. PMID 22345606. model.S(1658,1898) curated (PR #222)
- phosphatidate (1-16:0, 2-16:1) + H+ + ATP <-> ADP + 1,2-diacylglycerol 3-diphosphate (1-16:0, 2-16:1) in the vm. PA kinase (1-16:0, 2-16:1), vacuolar membrane, no gene assigned. model.S(1658,2942) curated (PR #222)
- H2O + 1,2-diacylglycerol 3-diphosphate (1-16:1, 2-16:1) -> phosphate + phosphatidate (1-16:1, 2-16:1) + 2 H+ in the vm. DGPP phosphatase (1-16:1, 2-16:1), vacuolar membrane (EC 3.1.3.4, 3.1.3.81), encoded by A0A1D8PPA6. PMID 22345606. model.S(1658,1899) curated (PR #222)
- phosphatidate (1-16:1, 2-16:1) + H+ + ATP <-> ADP + 1,2-diacylglycerol 3-diphosphate (1-16:1, 2-16:1) in the vm. PA kinase (1-16:1, 2-16:1), vacuolar membrane, no gene assigned. model.S(1658,2943) curated (PR #222)
- H2O + 1,2-diacylglycerol 3-diphosphate (1-18:0, 2-16:1) -> phosphate + phosphatidate (1-18:0, 2-16:1) + 2 H+ in the vm. DGPP phosphatase (1-18:0, 2-16:1), vacuolar membrane (EC 3.1.3.4, 3.1.3.81), encoded by A0A1D8PPA6. PMID 22345606. model.S(1658,1900) curated (PR #222)
- phosphatidate (1-18:0, 2-16:1) + H+ + ATP <-> ADP + 1,2-diacylglycerol 3-diphosphate (1-18:0, 2-16:1) in the vm. PA kinase (1-18:0, 2-16:1), vacuolar membrane, no gene assigned. model.S(1658,2944) curated (PR #222)
- H2O + 1,2-diacylglycerol 3-diphosphate (1-18:1, 2-16:1) -> phosphate + phosphatidate (1-18:1, 2-16:1) + 2 H+ in the vm. DGPP phosphatase (1-18:1, 2-16:1), vacuolar membrane (EC 3.1.3.4, 3.1.3.81), encoded by A0A1D8PPA6. PMID 22345606. model.S(1658,1901) curated (PR #222)
- phosphatidate (1-18:1, 2-16:1) + H+ + ATP <-> ADP + 1,2-diacylglycerol 3-diphosphate (1-18:1, 2-16:1) in the vm. PA kinase (1-18:1, 2-16:1), vacuolar membrane, no gene assigned. model.S(1658,2945) curated (PR #222)
- H2O + 1,2-diacylglycerol 3-diphosphate (1-16:0, 2-18:1) -> phosphate + phosphatidate (1-16:0, 2-18:1) + 2 H+ in the vm. DGPP phosphatase (1-16:0, 2-18:1), vacuolar membrane (EC 3.1.3.4, 3.1.3.81), encoded by A0A1D8PPA6. PMID 22345606. model.S(1658,1902) curated (PR #222)
- phosphatidate (1-16:0, 2-18:1) + H+ + ATP <-> ADP + 1,2-diacylglycerol 3-diphosphate (1-16:0, 2-18:1) in the vm. PA kinase (1-16:0, 2-18:1), vacuolar membrane, no gene assigned. model.S(1658,2946) curated (PR #222)
- H2O + 1,2-diacylglycerol 3-diphosphate (1-16:1, 2-18:1) -> phosphate + phosphatidate (1-16:1, 2-18:1) + 2 H+ in the vm. DGPP phosphatase (1-16:1, 2-18:1), vacuolar membrane (EC 3.1.3.4, 3.1.3.81), encoded by A0A1D8PPA6. PMID 22345606. model.S(1658,1903) curated (PR #222)
- phosphatidate (1-16:1, 2-18:1) + H+ + ATP <-> ADP + 1,2-diacylglycerol 3-diphosphate (1-16:1, 2-18:1) in the vm. PA kinase (1-16:1, 2-18:1), vacuolar membrane, no gene assigned. model.S(1658,2947) curated (PR #222)
- H2O + 1,2-diacylglycerol 3-diphosphate (1-18:0, 2-18:1) -> phosphate + phosphatidate (1-18:0, 2-18:1) + 2 H+ in the vm. DGPP phosphatase (1-18:0, 2-18:1), vacuolar membrane (EC 3.1.3.4, 3.1.3.81), encoded by A0A1D8PPA6. PMID 22345606. model.S(1658,1904) curated (PR #222)
- phosphatidate (1-18:0, 2-18:1) + H+ + ATP <-> ADP + 1,2-diacylglycerol 3-diphosphate (1-18:0, 2-18:1) in the vm. PA kinase (1-18:0, 2-18:1), vacuolar membrane, no gene assigned. model.S(1658,2948) curated (PR #222)
- H2O + 1,2-diacylglycerol 3-diphosphate (1-18:1, 2-18:1) -> phosphate + phosphatidate (1-18:1, 2-18:1) + 2 H+ in the vm. DGPP phosphatase (1-18:1, 2-18:1), vacuolar membrane (EC 3.1.3.4, 3.1.3.81), encoded by A0A1D8PPA6. PMID 22345606. model.S(1658,1905) curated (PR #222)
- phosphatidate (1-18:1, 2-18:1) + H+ + ATP <-> ADP + 1,2-diacylglycerol 3-diphosphate (1-18:1, 2-18:1) in the vm. PA kinase (1-18:1, 2-18:1), vacuolar membrane, no gene assigned. model.S(1658,2949) curated (PR #222)